Other amino acid in an organism or community that the file does not name
Subsystem of Genome-scale metabolic model for hepatocytes, iHepatocytes2322 (SysBioChalmers/EnzymeConstrained_humanModels), a genome-scale metabolic model of an organism or community that the file does not name. It holds 21 reactions and 26 genes.

- ATP + selenate → adenylylselenate + PPi in the cytosol. HMR_7128 (EC 2.7.7.4), encoded by PAPSS1 or PAPSS2.
- adenylylselenate + ATP → 3-phosphoadenylylselenate + ADP in the cytosol. HMR_7129 (EC 2.7.1.25), encoded by PAPSS1 or PAPSS2.
- 3-phosphoadenylylselenate + NADPH → H+ + NADP+ + PAP + selenite in the cytosol. HMR_7130, no gene assigned.
- 5 H+ + 3 NADPH + selenite ⇌ 3 H2O + 3 NADP+ + selenide in the cytosol. HMR_7131 (EC 1.8.1.9), encoded by TXNRD2 or TXNRD3 or TXNRD1.
- ATP + H2O + selenide → AMP + Pi + selenophosphate in the cytosol. HMR_7132 (EC 2.7.9.3), encoded by SEPHS1 or SEPHS2.
- alanine + pyridoxal-phosphate + selenide ⇌ pyridoxine-phosphate + selenocysteine in the cytosol. HMR_7133 (EC 4.4.1.16), encoded by SCLY.
- H2O + selenocystathionine ⇌ 2-oxobutyrate + NH3 + selenocysteine in the cytosol. HMR_7134 (EC 4.4.1.1), encoded by CTH.
- H2O + selenomethionine ⇌ 2-oxobutyrate + methaneselenol + NH3 in the cytosol. HMR_7137 (EC 4.4.1.1), encoded by CTH.
- SAH + se-methyl-L-selenocysteine ⇌ SAM + selenocysteine in the cytosol. HMR_7140 (EC 2.1.1.9), no gene assigned.
- H2O + selenocystathionine → selenohomocysteine + serine in the cytosol. HMR_7135 (EC 4.2.1.22), encoded by CBS.
- H2O + se-adenosyl-L-selenohomocysteine ⇌ adenosine + selenohomocysteine in the cytosol. HMR_7136 (EC 3.3.1.1), encoded by AHCY or AHCYL2 or AHCYL1.
- H+ + NADPH + O2 + selenomethionine → H2O + NADP+ + selenomethionine-se-oxide in the cytosol. HMR_7138 (EC 1.14.13.8), encoded by FMO3 or FMO1 or FMO4 or FMO2 or FMO5.
- ATP + H+ + H2O + selenomethionine ⇌ Pi + PPi + se-adenosylselenomethionine in the cytosol. HMR_7139 (EC 2.5.1.6), encoded by MAT2B or MAT1A or MAT2A.
- se-adenosylselenomethionine [cytosol] ⇌ se-adenosylselenomethionine [nucleus]. HMR_8638, no gene assigned.
- DNA + se-adenosylselenomethionine → DNA-5-methylcytosine + H+ + se-adenosyl-L-selenohomocysteine in the nucleus. HMR_8640 (EC 2.1.1.37), encoded by TRDMT1 or DNMT3A.
- se-adenosyl-L-selenohomocysteine [cytosol] ⇌ se-adenosyl-L-selenohomocysteine [nucleus]. HMR_8642, no gene assigned.
- H2O + se-methyl-L-selenocysteine → methaneselenol + NH3 + pyruvate in the cytosol. HMR_7141 (EC 4.4.1.16), encoded by SCLY.
- ATP + selenomethionine + tRNA(met) → AMP + PPi + selenomethionyl-tRNA(met) in the cytosol. HMR_7620 (EC 6.1.1.10), encoded by MARS or MARS2.
- D-alanine + H2O + O2 → H2O2 + NH3 + pyruvate in the compartment p. HMR_7647 (EC 1.4.3.3), encoded by DAO.
- D-arginine + H2O + O2 → 5-guanidino-2-oxopentanoate + H2O2 + NH3 in the compartment p. HMR_8689 (EC 1.4.3.3), encoded by DAO.
- D-ornithine + H2O + O2 → 5-amino-2-oxopentanoic acid + H2O2 + NH3 in the compartment p. HMR_8690 (EC 1.4.3.3), encoded by DAO.

Genes: PAPSS1, PAPSS2, TXNRD2, TXNRD3, TXNRD1, SEPHS1, SEPHS2, SCLY, CTH, CBS, AHCY, AHCYL2, AHCYL1, FMO3, FMO1, FMO4, FMO2, FMO5, MAT2B, MAT1A, MAT2A, MARS, MARS2, DAO, TRDMT1, DNMT3A